Amino Acid Metabolism in an organism or community that the file does not name
Subsystem of l_helveticus_CNRZ32 (BioSystemsUM/lab_models), a genome-scale metabolic model of an organism or community that the file does not name. It holds 7 reactions and 7 genes.
The model file names no subsystems; reactions are grouped by the subsystem or pathway that their identifiers have in BiGG, VMH, KEGG or MetaCyc, so a group may be only a fragment of its pathway.

1. Threonyl tRNA synthetase (THRTRS_1)
   ATP + L-Threonine + TRNA(Thr) -> AMP + H+ + Diphosphate + L-Threonyl-tRNA(Thr)  (cytoplasm)
   Genes: thrS [LHE_RS20250]

2. Tryptophanyl tRNA synthetase (TRPTRS_1)
   ATP + TRNA(Trp) + L-Tryptophan -> AMP + H+ + Diphosphate + L-Tryptophanyl-tRNA(Trp)  (cytoplasm)
   Genes: trpS [LHE_RS22385]

3. Leucyl tRNA synthetase (LEUTRS_1)
   ATP + L-Leucine + TRNA(Leu) -> AMP + H+ + L-Leucyl-tRNA(Leu) + Diphosphate  (cytoplasm)
   Genes: LHE_RS20825

4. Aspartyl tRNA synthetase (ASPTRS_1)
   L-Aspartate + ATP + TRNA(Asp) -> AMP + L-Aspartyl-tRNA(Asp) + H+ + Diphosphate  (cytoplasm)
   Genes: aspS [LHE_RS16915]

5. Tyrosyl tRNA synthetase (TYRTRS_1)
   ATP + TRNA(Tyr) + L-Tyrosine -> AMP + H+ + Diphosphate + L-Tyrosyl-tRNA(Tyr)  (cytoplasm)
   Genes: LHE_RS22475

6. LL-diaminopimelate aminotransferase (LDAPAT), EC 2.6.1.83
   LL-2,6-Diaminoheptanedioate + 2-Oxoglutarate <-> L-Glutamate + H2O + H+ + 2,3,4,5-Tetrahydrodipicolinate  (cytoplasm)
   Genes: LHE_RS15105

7. Valyl tRNA synthetase (VALTRS_1)
   ATP + TRNA(Val) + L-Valine -> AMP + H+ + Diphosphate + L-Valyl-tRNA(Val)  (cytoplasm)
   Genes: LHE_RS16115

Genes: thrS, trpS, LHE_RS20825, aspS, LHE_RS22475, LHE_RS15105, LHE_RS16115